One subsystem of Aphid Buchnera Hamiltonella multi-compartment model (na423/Aphid_symbiosis), a genome-scale metabolic model of an organism or community that the file does not name: 4 reactions and 3 genes.

reaction | equation | compartment | EC | gene rule | PMID
APBCBUC_GLUR | L-Glutamate ⇌ D-Glutamate | buchnera | 5.1.1.3 | BU554 | -
APBCAPI_GDH_nadp | L-Glutamate + H2O + NADP+ → 2-Oxoglutarate + H+ + NADPH + Ammonium | aphid | 1.4.1.3 | ACYPI010216 | -
APBCAPI_GDH | L-Glutamate + H2O + NAD+ → 2-Oxoglutarate + H+ + NADH + Ammonium | aphid | 1.4.1.3 | ACYPI010216 | -
HAMIHAM_GLUR | L-Glutamate ⇌ D-Glutamate | hamiltonella | 5.1.1.3 | PROKKA_00019 | -

Genes: BU554, ACYPI010216, PROKKA_00019

Subsystem: Glutamate metabolism